One subsystem of Lactobacillus salivarius strain 778_LSAL (Tjmoutinho/Lactobacillus), a genome-scale metabolic model of Ligilactobacillus salivarius: 3 reactions and 3 genes.
The model file names no subsystems; reactions are grouped by the subsystem or pathway that their identifiers have in BiGG, VMH, KEGG or MetaCyc, so a group may be only a fragment of its pathway.

- NAD + (S)-3-Hydroxybutyryl-CoA <-> NADH + H+ + Acetoacetyl-CoA in the cytosol. (S)-3-Hydroxybutanoyl-CoA:NAD+ oxidoreductase (EC 1.1.1.211, 1.1.1.35), encoded by 1624_._28_._peg_._1117 or 1624_._28_._peg_._1117.
- NAD + 1-Alcohol <-> NADH + H+ + RCHO in the cytosol. primary_alcohol:NAD+ oxidoreductase (EC 1.1.1.1, 1.1.1.71), encoded by 1624_._28_._peg_._1189 or 1624_._28_._peg_._980.
- 2 Acetyl-CoA -> CoA + Acetoacetyl-CoA in the cytosol. Acetyl-CoA:acetyl-CoA C-acetyltransferase (EC 2.3.1.9), no gene assigned.

Subsystem: Fatty Acid Degradation